One subsystem of 729.347 (emmamglass/PATHGENN), a genome-scale metabolic model of Parahaemophilus parainfluenzae: 16 reactions and 12 genes.
The model file names no subsystems; reactions are grouped by the subsystem or pathway that their identifiers have in BiGG, VMH, KEGG or MetaCyc, so a group may be only a fragment of its pathway.
Gene identifiers with a prefix, such as aseg:NCTC10977_01488, appear to be sequence matches in KEGG and can belong to other species.

1. N4-Acetylaminobutanal:NAD+ oxidoreductase, EC 1.2.1.3
   N4-Acetylaminobutanal + H2O + NAD ⇌ 4-Acetamidobutanoate + NADH + 2 H+  (cytosol)
   Genes: aseg:NCTC10977_01488

2. 4-Aminobutyraldehyde:NAD+ oxidoreductase, EC 1.2.1.3
   4-Aminobutanal + H2O + NADP ⇌ GABA + NADPH + 2 H+  (cytosol)
   Genes: aseg:NCTC10977_01488

3. 1-pyrroline dehydrogenase, EC 1.2.1.-, 1.2.1.19, 1.2.1.3
   H2O + NAD + 4-Aminobutanal ⇌ NADH + 2 H+ + GABA  (cytosol)
   Genes: aseg:NCTC10977_01488

4. 4-Guanidinobutanamide amidohydrolase, EC 3.5.1.4
   4-Guanidinobutanamide + H2O → 4-Guanidinobutanoate + NH3  (cytosol)
   Genes: lagg:B0E33_10030

5. Carbamoyl-phosphate:L-ornithine carbamoyltransferase, EC 2.1.3.3
   Ornithine + Carbamoylphosphate → Citrulline + Phosphate + H+  (cytosol)
   Genes: hhz:NCTC10839_00453

6. Urea-1-carboxylate amidohydrolase, EC 3.5.1.54
   Allophanate + H2O + 3 H+ → 2 CO2 + 2 NH3  (cytosol)
   Genes: ndp:E2C04_14660

7. Ornithine Decarboxylase, EC 4.1.1.17
   Ornithine + H+ → Putrescine + CO2  (cytosol)
   Genes: hiz:R2866_1878

8. Creatinine iminohydrolase, EC 3.5.4.1, 3.5.4.21
   Creatinine + H2O + H+ ⇌ N-Methylhydantoin + NH3  (cytosol)
   Genes: bbay:A4V04_06110

9. 1-pyrroline-5-carboxylate reductase, EC 1.5.1.2
   L-Proline + NADP ⇌ 1-Pyrroline-5-carboxylate + NADPH + 2 H+  (cytosol)
   Genes: hpr:PARA_02910 or aka:TKWG_11425

10. 1-pyrroline-5-carboxylate reductase, EC 1.5.1.2
   NAD + L-Proline ⇌ NADH + 2 H+ + 1-Pyrroline-5-carboxylate  (cytosol)
   Genes: hpr:PARA_02910 or aka:TKWG_11425

11. HPROa, EC 1.5.1.2
   trans-4-Hydroxy-L-proline + NAD ⇌ 3-Hydroxy-L-1-pyrroline-5-carboxylate + NADH + 2 H+  (cytosol)
   Genes: hpr:PARA_02910 or aka:TKWG_11425

12. L-hydroxyproline dehydrogenase (NADP), EC 1.5.1.2
   NADP + trans-4-Hydroxy-L-proline ⇌ NADPH + 2 H+ + 3-Hydroxy-L-1-pyrroline-5-carboxylate  (cytosol)
   Genes: hpr:PARA_02910 or aka:TKWG_11425

13. L-erythro-4-Hydroxyglutamate:2-oxoglutarate aminotransferase, EC 2.6.1.1, 2.6.1.23
   (2S,4R)-2-amino-4-hydroxypentanedioate + 2-Oxoglutarate ⇌ (2R)-2-hydroxy-4-oxopentanedioate + L-Glutamate  (cytosol)
   Genes: hpr:PARA_16700

14. ATP-L-glutamate 5-phosphotransferase, EC 2.7.2.11
   ATP + L-Glutamate ⇌ ADP + L-Glutamyl 5-phosphate  (cytosol)
   Genes: hpr:PARA_09820

15. Glutamate-5-Semialdehyde Dehydrogenase, Glyoxysome, EC 1.2.1.41
   L-Glutamyl 5-phosphate + NADPH + H+ → L-Glutamate5-semialdehyde + NADP + Phosphate  (cytosol)
   Genes: hpr:PARA_19020

16. rxn05124, EC 1.4.3.-, 1.4.3.M3
   gamma-L-Glutamylputrescine + H2O + O2 → gamma-glutamyl-gamma-butyraldehyde + NH3 + H2O2  (cytosol)
   Genes: hpr:PARA_07680

Subsystem: Arginine and proline metabolism